One subsystem of GCA_000742135.1 (dienerlab/2026_strain_course), a genome-scale metabolic model of an organism or community that the file does not name: 4 reactions and 6 genes.

1. FMNH2:NAD+ oxidoreductase, EC 1.5.1.39
   2 H+ + NADH + FMN -> NAD + FMNH2  (cytosol)
   Genes: KN046818_1_1359 or KN046818_1_1448 or KN046818_1_1503 or KN046818_1_4820

2. FMN-dependent monooxygenase (taurine), EC 1.14.14.5
   O2 + Taurine + FMNH2 -> H2O + H+ + FMN + Sulfite + Aminoacetaldehyde  (cytosol)
   Genes: KN046818_1_1446 or KN046818_1_3429

3. FMNH2:NADP+ oxidoreductase, EC 1.5.1.39
   2 H+ + NADPH + FMN -> NADP + FMNH2  (cytosol)
   Genes: KN046818_1_1359 or KN046818_1_1448 or KN046818_1_4820

4. FMNH2-dependent monooxygenase, EC 1.14.14.5
   O2 + FMNH2 + Isethionate -> H2O + H+ + FMN + Sulfite + Glycolaldehyde  (cytosol)
   Genes: KN046818_1_1446 or KN046818_1_3429

Genes: KN046818_1_1359, KN046818_1_1448, KN046818_1_1503, KN046818_1_4820, KN046818_1_1446, KN046818_1_3429

Subsystem: two-component alkanesulfonate monooxygenase